One subsystem of SRR9222132.asm1 (Gibbons-Lab/2021_microbiome_course_data), a genome-scale metabolic model of an organism or community that the file does not name: 6 reactions and 6 genes.
The model file names no subsystems; reactions are grouped by the subsystem or pathway that their identifiers have in BiGG, VMH, KEGG or MetaCyc, so a group may be only a fragment of its pathway.

1. Myo-inositol 1-phosphatase
   H2O + 1D-myo-Inositol 1-phosphate => Myo-Inositol + Phosphate  (cytosol)
   Genes: k141_35_99

2. UDP-N-acetylglucosamine diphosphorylase
   N-Acetyl-D-glucosamine 1-phosphate + UTP + H+ => Diphosphate + UDP-N-acetyl-D-glucosamine  (cytosol)
   Genes: k141_112_31

3. UDP-N-acetylglucosamine 1-carboxyvinyltransferase
   Phosphoenolpyruvate + UDP-N-acetyl-D-glucosamine => Phosphate + UDP-N-acetyl-3-O-(1-carboxyvinyl)-D-glucosamine  (cytosol)
   Genes: k141_122_147 or k141_92_27

4. UDP-N-acetylglucosamine-N-acetylmuramyl-(pentapeptide)pyrophosphoryl-undecaprenol N-acetylglucosamine transferase
   Undecaprenyl-diphospho-N-acetylmuramoyl-L-alanyl-gamma-D-glutamyl-L-lysyl-D-alanyl-D-alanine + UDP-N-acetyl-D-glucosamine <=> Undecaprenyl-diphospho-N-acetylmuramoyl-(N-acetylglucosamine)-L-alanyl-gamma-D-glutamyl-L-lysyl-D-alanyl-D-alanine + UDP + H+  (cytosol)
   Genes: k141_74_104

5. Diacylglycerol kinase
   ATP + 1,2-diacyl-sn-glycerol 3-phosphate (MRSA) => ADP + H+ + Phosphatidic acid  (cytosol)
   Genes: k141_122_140

6. Phosphatidate phosphatase
   H2O + Phosphatidic acid => 1,2-diacyl-sn-glycerol 3-phosphate (MRSA) + Phosphate  (cytosol)

Subsystem: Cell Wall/Membrane/Envelope Metabolism